One subsystem of 1496.6007.PATRIC.KEGGprot.bhi (csbl/cdifficile_diet_interactions), a genome-scale metabolic model of an organism or community that the file does not name: 4 reactions and 1 gene.
The model file names no subsystems; reactions are grouped by the subsystem or pathway that their identifiers have in BiGG, VMH, KEGG or MetaCyc, so a group may be only a fragment of its pathway.

reaction | equation | compartment | EC | gene rule | PMID
(-)-Limonene,NADPH:oxygen oxidoreductase (6-hydroxylating) | Limonene + NADPH + O2 + H+ -> (-)-trans-Carveol + H2O + NADP | cytosol | 1.14.13.48 | ag:AAC25032 | -
Carveol Dehydrogenase | NADP + (-)-trans-Carveol <-> Carvol + NADPH + H+ | cytosol | 1.1.1.243 | ag:AAC25032 | -
(-)-Limonene,NADPH:oxygen oxidoreductase (7-hydroxylating) | NADPH + O2 + H+ + Limonene -> Perillyl alcohol + H2O + NADP | cytosol | 1.14.13.49 | ag:AAC25032 | -
Geranyl-Diphosphate Diphosphate-Lyase [Cyclizing, (-)-Endo-Fenchol-Forming] | H2O + Geranyldiphosphate <-> Fenchyl alcohol + PPi + H+ | cytosol | 4.2.3.10 | - | -

Subsystem: Monoterpenoid biosynthesis